One subsystem of C_comes_ATCC27758 (cumbof/muODE), a genome-scale metabolic model of an organism or community that the file does not name: 5 reactions and 4 genes.

1. murein D,D-carboxypeptidase (murein5p5p) (periplasm), EC 3.4.16.4
   H2O + two linked disacharide pentapeptide murein units (uncrosslinked, middle of chain) <=> D-Alanine + two linked disacharide pentapeptide and tetrapeptide murein units (uncrosslinked, middle of chain)  (cytosol)
   Genes: NZ_DS499525_1_11 or NZ_DS499549_1_41 or NZ_DS499551_1_158 or NZ_DS499551_1_41

2. murein D,D-carboxypeptidase (murein5px4p) (periplasm), EC 3.4.16.4
   D-Alanine + two disacharide linked murein units, tetrapeptide corsslinked tetrapeptide (A2pm->D-ala) (middle of chain) => H2O + two disacharide linked murein units, pentapeptide crosslinked tetrapeptide (A2pm->D-ala) (middle of chain)  (cytosol)
   Genes: NZ_DS499525_1_11 or NZ_DS499549_1_41 or NZ_DS499551_1_158 or NZ_DS499551_1_41

3. murein D,D-carboxypeptidase (murein5px4px4p) (periplasm), EC 3.4.16.4
   D-Alanine + three disacharide linked murein units (tetrapeptide crosslinked tetrapeptide (A2pm->D-ala) & tetrapeptide corsslinked tetrapeptide (A2pm->D-ala)) (middle of chain) => H2O + three disacharide linked murein units (pentapeptide crosslinked tetrapeptide (A2pm->D-ala) tetrapeptide corsslinked tetrapeptide (A2pm->D-ala)) (middle of chain)  (cytosol)
   Genes: NZ_DS499525_1_11 or NZ_DS499549_1_41 or NZ_DS499551_1_158 or NZ_DS499551_1_41

4. murein D,D-carboxypeptidase (murein5p4p) (periplasm), EC 3.4.16.4
   H2O + two linked disacharide pentapeptide and tetrapeptide murein units (uncrosslinked, middle of chain) <=> D-Alanine + two linked disacharide tetrapeptide murein units (uncrosslinked, middle of chain)  (cytosol)
   Genes: NZ_DS499525_1_11 or NZ_DS499549_1_41 or NZ_DS499551_1_158 or NZ_DS499551_1_41

5. murein D,D-carboxypeptidase (murein5p3p) (periplasm), EC 3.4.16.4
   H2O + two linked disacharide pentapeptide and tripeptide murein units (uncrosslinked, middle of chain) <=> D-Alanine + two linked disacharide tetrapeptide and tripeptide murein units (uncrosslinked, middle of chain)  (cytosol)
   Genes: NZ_DS499525_1_11 or NZ_DS499549_1_41 or NZ_DS499551_1_158 or NZ_DS499551_1_41

Genes: NZ_DS499525_1_11, NZ_DS499549_1_41, NZ_DS499551_1_158, NZ_DS499551_1_41

Subsystem: peptidoglycan maturation (meso-diaminopimelate containing)